A KEGG organism pathway
Organism: Psychrobacter sp. AntiMn-1 (Prokaryotes > Bacteria > other Gammaproteobacteria > Psychrobacter)
Projected from a reference pathway through KEGG orthologs, so not all of it need apply to this organism.

## Reactions
Trinitrotoluene => 4-Hydroxylamino-2,6-dinitrotoluene. Trinitrotoluene + 2 NADPH + 2 H+ <=> 4-Hydroxylamino-2,6-dinitrotoluene + 2 NADP+ + H2O (R08014, EC 1.-.-.-). Catalysed by N-ethylmaleimide reductase: AOT82_1581, AOT82_873.
Trinitrotoluene => 4-Hydroxylamino-2,6-dinitrotoluene. Trinitrotoluene + 2 NADH + 2 H+ <=> 4-Hydroxylamino-2,6-dinitrotoluene + 2 NAD+ + H2O (R08017, EC 1.-.-.-). Catalysed by N-ethylmaleimide reductase: AOT82_1581, AOT82_873.
Trinitrotoluene => 2-Hydroxylamino-4,6-dinitrotoluene. Trinitrotoluene + 2 NADH + 2 H+ <=> 2-Hydroxylamino-4,6-dinitrotoluene + 2 NAD+ + H2O (R08042, EC 1.-.-.-). Catalysed by N-ethylmaleimide reductase: AOT82_1581, AOT82_873.

The pathway described above: Nitrotoluene degradation - Psychrobacter sp. AntiMn-1
KEGG pathway psya00633
Class: Metabolism > Xenobiotics biodegradation and metabolism
